Cardiolipin Biosynthesis CL(i-12:0/a-17:0/a-15:0/a-13:0)[rac] (SMP0419773)

Organism: Mus musculus
Category: Metabolite Pathway / Metabolic

Description:
Cardiolipin (CL) is an important component of the inner mitochondrial membrane where it constitutes about 20% of the total lipid composition. It is essential for the optimal function of numerous enzymes that are involved in mitochondrial energy metabolism (Wikipedia). Cardiolipin biosynthesis occurs mainly in the mitochondria, but there also exists an alternative synthesis route for CDP-diacylglycerol that takes place in the endoplasmic reticulum. This second route may supplement this pathway. All membrane-localized enzymes are coloured dark green in the image. First, dihydroxyacetone phosphate (or glycerone phosphate) from glycolysis is used by the cytosolic enzyme glycerol-3-phosphate dehydrogenase [NAD(+)] to synthesize sn-glycerol 3-phosphate. Second, the mitochondrial outer membrane enzyme glycerol-3-phosphate acyltransferase esterifies an acyl-group to the sn-1 position of sn-glycerol 3-phosphate to form 1-acyl-sn-glycerol 3-phosphate (lysophosphatidic acid or LPA). Third, the enzyme 1-acyl-sn-glycerol-3-phosphate acyltransferase converts LPA into phosphatidic acid (PA or 1,2-diacyl-sn-glycerol 3-phosphate) by esterifying an acyl-group to the sn-2 position of the glycerol backbone. PA is then transferred to the inner mitochondrial membrane to continue cardiolipin synthesis. Fourth, magnesium-dependent phosphatidate cytidylyltransferase catalyzes the conversion of PA into CDP-diacylglycerol. Fifth, CDP-diacylglycerol--glycerol-3-phosphate 3-phosphatidyltransferase synthesizes phosphatidylglycerophosphate (PGP). Sixth, phosphatidylglycerophosphatase and protein-tyrosine phosphatase dephosphorylates PGP to form phosphatidylglycerol (PG). Last, cardiolipin synthase catalyzes the synthesis of cardiolipin by transferring a phosphatidyl group from a second CDP-diacylglycerol to PG. It requires a divalent metal cation cofactor.

Proteins:
Glycerol-3-phosphate dehydrogenase [NAD(+)], cytoplasmic (Gpd1, P13707); Glycerol-3-phosphate dehydrogenase [NAD(+)], cytoplasmic (Gpd1, Q5DTS5); 1-Acyl-sn-glycerol-3-phosphate acyltransferase epsilon (Agpat5, Q9D1E8); 1-acyl-sn-glycerol-3-phosphate acyltransferase epsilon (Agpat5, Q8CGN6); Phosphatidate cytidylyltransferase 2 (Cds2, Q99L43); Phosphatidate cytidylyltransferase 2 (Cds2, Q6NSU1); CDP-diacylglycerol--glycerol-3-phosphate 3-phosphatidyltransferase, mitochondrial (Pgs1, Q8BHF7); CDP-diacylglycerol--glycerol-3-phosphate 3-phosphatidyltransferase, mitochondrial (Pgs1, Q8R4R7); Phosphatidylglycerophosphatase and protein-tyrosine phosphatase 1 (Ptpmt1, Q66GT5); Phosphatidylglycerophosphatase and protein-tyrosine phosphatase 1 (Ptpmt1, Q9D622); Glycerol-3-phosphate acyltransferase; Cardiolipin synthase

Genes in the diagram:
Gpam, Crls1

Metabolites:
Anteisoheptadecanoyl-CoA; CDP-DG(a-15:0/a-13:0); CDP-DG(i-12:0/a-17:0); Coenzyme A; Cytidine monophosphate; Cytidine triphosphate; Dihydroxyacetone phosphate; Glycerol 3-phosphate; Hydrogen Ion; Isododecanoyl-CoA; LysoPA(i-12:0/0:0); NAD; NADH; PA(i-12:0/a-17:0); PG(16:0/16:0); PGP(i-12:0/a-17:0); Phosphate; Pyrophosphate; Water

Reactions among these elements:
1. Dihydroxyacetone phosphate + NADH => Glycerol 3-phosphate + NAD; catalysed by Glycerol-3-phosphate dehydrogenase [NAD(+)], cytoplasmic (Gpd1)
2. Isododecanoyl-CoA + Glycerol 3-phosphate => Coenzyme A + LysoPA(i-12:0/0:0); catalysed by Glycerol-3-phosphate acyltransferase
3. LysoPA(i-12:0/0:0) + Anteisoheptadecanoyl-CoA => PA(i-12:0/a-17:0) + Coenzyme A; catalysed by 1-Acyl-sn-glycerol-3-phosphate acyltransferase epsilon
4. Cytidine triphosphate + PA(i-12:0/a-17:0) => Pyrophosphate + CDP-DG(i-12:0/a-17:0); catalysed by Phosphatidate cytidylyltransferase 2
5. CDP-DG(i-12:0/a-17:0) + Glycerol 3-phosphate => PGP(i-12:0/a-17:0) + Cytidine monophosphate; catalysed by CDP-diacylglycerol--glycerol-3-phosphate 3-phosphatidyltransferase, mitochondrial

References:
PMID 3027100, PMID 3755721, PMID 3015943, PMID 1721057, PMID 16682971, PMID 16141072